Histidine metabolism in Ligilactobacillus ruminis ATCC 25644
Subsystem of Lactobacillus ruminis ATCC 25644 (Tjmoutinho/Lactobacillus), a genome-scale metabolic model of Ligilactobacillus ruminis ATCC 25644. It holds 13 reactions and 13 genes.
The model file names no subsystems; reactions are grouped by the subsystem or pathway that their identifiers have in BiGG, VMH, KEGG or MetaCyc, so a group may be only a fragment of its pathway.

- 2-Oxoglutarate + L-histidinol-phosphate <-> L-Glutamate + imidazole acetol-phosphate in the cytosol. 5-Amino-2-oxopentanoate:2-oxoglutarate aminotransferase (EC 2.6.1.9), encoded by 525362_._3_._peg_._1761 or 525362_._3_._peg_._29.
- L-Glutamate + Formamide -> H2O + N-Formimino-L-glutamate in the cytosol. N-Formimino-L-glutamate formiminohydrolase (EC 3.5.3.8), encoded by 525362_._3_._peg_._1206.
- L-Glutamate + 5-Formiminotetrahydrofolate <-> Tetrahydrofolate + N-Formimino-L-glutamate in the cytosol. 5-Formiminotetrahydrofolate:L-glutamate N-formiminotransferase (EC 2.1.2.5), encoded by 525362_._3_._peg_._1504.
- ATP + PRPP -> PPi + H+ + Phosphoribosyl-ATP in the cytosol. 1-(5-phospho-D-ribosyl)-ATP:diphosphate phospho-alpha-D-ribosyl-transferase (EC 2.4.2.17), encoded by 525362_._3_._peg_._1752.
- H2O + Phosphoribosyl-ATP -> PPi + 2 H+ + Phosphoribosyl-AMP in the cytosol. Phosphoribosyl-ATP pyrophosphohydrolase (EC 3.6.1.31), encoded by 525362_._3_._peg_._1759 and 525362_._3_._peg_._1760.
- H2O + Phosphoribosyl-AMP <-> phosphoribosylformiminoaicar-phosphate in the cytosol. 1-(5-phospho-D-ribosyl)-AMP 1,6-hydrolase (EC 3.5.4.19), encoded by 525362_._3_._peg_._1759 and 525362_._3_._peg_._1760.
- H+ + phosphoribosylformiminoaicar-phosphate <-> phosphoribulosylformimino-AICAR-phosphate in the cytosol. N-(5'-Phospho-D-ribosylformimino)-5-amino-1- (5''-phospho-D-ribosyl)-4-imidazolecarboxamide ketol-isomerase (EC 5.3.1.16), encoded by 525362_._3_._peg_._1757.
- L-Glutamine + phosphoribulosylformimino-AICAR-phosphate -> L-Glutamate + 2 H+ + D-erythro-imidazol-glycerol-phosphate + AICAR in the cytosol. Imidazole-glycerol-3-phosphate synthase (EC 2.4.2.-, 4.1.3.-, 4.3.2.10), encoded by 525362_._3_._peg_._1758.
- D-erythro-imidazol-glycerol-phosphate -> H2O + imidazole acetol-phosphate in the cytosol. D-erythro-1-(Imidazol-4-yl)glycerol 3-phosphate hydro-lyase (EC 4.2.1.19), encoded by 525362_._3_._peg_._1755.
- H2O + L-histidinol-phosphate -> Phosphate + L-Histidinol in the cytosol. L-Histidinol-phosphate phosphohydrolase (EC 3.1.3.15), encoded by 525362_._3_._peg_._1751.
- NAD + L-Histidinol <-> NADH + H+ + L-Histidinal in the cytosol. L-Histidinol:NAD+ oxidoreductase (EC 1.1.1.23), encoded by 525362_._3_._peg_._1754 or 525362_._3_._peg_._1754.
- H2O + NAD + L-Histidinal -> NADH + 2 H+ + L-Histidine in the cytosol. L-Histidinal:NAD+ oxidoreductase (EC 1.1.1.23), encoded by 525362_._3_._peg_._1754 or 525362_._3_._peg_._1754.
- H2O + N-Formyl-L-aspartate <-> L-Aspartate + Formate in the cytosol. N-Formyl-L-aspartate amidohydrolase (EC 3.5.1.15, 3.5.1.8), encoded by 525362_._3_._peg_._1918.

Genes: 525362_._3_._peg_._1761, 525362_._3_._peg_._29, 525362_._3_._peg_._1752, 525362_._3_._peg_._1751, 525362_._3_._peg_._1754, 525362_._3_._peg_._1759, 525362_._3_._peg_._1760, 525362_._3_._peg_._1757, 525362_._3_._peg_._1918, 525362_._3_._peg_._1758, 525362_._3_._peg_._1206, 525362_._3_._peg_._1755, 525362_._3_._peg_._1504